One subsystem of halo_metacyc_kegg (Halo-GEM), a genome-scale metabolic model of an organism that the file does not name: 6 reactions and 9 genes.

reaction | equation | compartment | EC | gene rule | PMID
L-isoleucine:2-oxoglutarate aminotransferase;branched-chain-amino-acid aminotransferase;isoleucine transaminase | 2-oxoglutarate + L-isoleucine <-> (S)-3-methyl-2-oxopentanoate + L-glutamate | system | 2.6.1.42 | TD01GL000683 | -
2,3-dihydroxy-3-methylvalerate hydro-lyase;dihydroxy-acid dehydratase;(R)-2,3-dihydroxy-3-methylpentanoate dehydratase | (R)-2,3-dihydroxy-3-methylpentanoate -> (S)-3-methyl-2-oxopentanoate + H2O | system | 4.2.1.9 | TD01GL002565 or TD01GL002693 | -
(R)-2-methylmalate hydro-lyase (2-methylmaleate-forming) | (R)-citramalate <-> citraconate + H2O | system | 4.2.1.35 | TD01GL001628 | -
beta-methyl-D-malate hydro-lyase (2-methylmaleate-forming) | citraconate + H2O -> (2R,3S)-3-methylmalate | system | - | TD01GL001628 | -
3-methylmalate dehydrogenase;beta-methyl-D-malate dehydrogenase | (2R,3S)-3-methylmalate + NAD+ -> 2-oxobutanoate + CO2 + NADH | system | - | TD01GL002947 or TD01GL001629 | -
pyruvate:2-oxobutanoate acetaldehydetransferase (decarboxylating);acetohydroxybutanoate synthase;(S)-2-aceto-2-hydroxybutanoate synthase | 2-oxobutanoate + H+ + pyruvate -> (S)-2-aceto-2-hydroxybutanoate + CO2 | system | 2.2.1.6 | TD01GL003202 or TD01GL003203 or TD01GL003289 | -

Genes: TD01GL000683, TD01GL002565, TD01GL002693, TD01GL003202, TD01GL003203, TD01GL003289, TD01GL001628, TD01GL002947, TD01GL001629

Subsystem: L-isoleucine biosynthesis II